One subsystem of ecoli (jotech/gapseq), a genome-scale metabolic model of an organism or community that the file does not name: 9 reactions and 5 genes.

- D-glucose-6-phosphate <-> D-fructose-6-phosphate in the cytosol. D-glucose-6-phosphate aldose-ketose-isomerase (EC 5.3.1.9), encoded by NP_417320.1 or NP_418449.1.
- L-Glutamine + D-fructose-6-phosphate <-> L-Glutamate + D-Glucosamine phosphate in the cytosol. L-glutamine:D-fructose-6-phosphate isomerase (deaminating) (EC 2.6.1.16), encoded by NP_418185.1.
- L-Glutamine + 6-O-phosphonato-beta-D-fructofuranose <-> L-Glutamate + D-Glucosamine phosphate in the cytosol. L-glutamine:D-fructose-6-phosphate isomerase (deaminating) (EC 2.6.1.16), encoded by NP_418185.1.
- D-Glucosamine1-phosphate <-> D-Glucosamine phosphate in the cytosol. D-Glucosamine 1-phosphate 1,6-phosphomutase (EC 5.4.2.10), encoded by NP_417643.1.
- beta-D-Glucose 6-phosphate <-> D-fructose-6-phosphate in the cytosol. beta-D-Glucose 6-phosphate ketol-isomerase (EC 5.3.1.9), encoded by NP_417320.1 or NP_418449.1.
- D-glucose-6-phosphate <-> beta-D-Glucose 6-phosphate in the cytosol. alpha-D-Glucose 6-phosphate ketol-isomerase (EC 5.3.1.9), encoded by NP_417320.1 or NP_418449.1.
- Acetyl-CoA + D-Glucosamine1-phosphate -> H+ + CoA + N-Acetyl-D-glucosamine1-phosphate in the cytosol. Acetyl-CoA:D-glucosamine-1-phosphate N-acetyltransferase (EC 2.3.1.157), encoded by NP_418186.1.
- UTP + N-Acetyl-D-glucosamine1-phosphate <-> PPi + UDP-N-acetylglucosamine in the cytosol. UTP:N-acetyl-alpha-D-glucosamine-1-phosphate uridylyltransferase (EC 2.7.7.23), encoded by NP_418186.1.
- 6-O-phosphonato-alpha-D-glucopyranose <-> 6-O-phosphonato-beta-D-fructofuranose in the cytosol. alpha-D-Glucose 6-phosphate ketol-isomerase (EC 5.3.1.9), encoded by NP_417320.1 or NP_418449.1.

Subsystem: UDP-N-acetyl-D-glucosamine biosynthesis I